R_intestinalis_L182 (cumbof/muODE): purine ribonucleosides degradation
Organism: an organism or community that the file does not name
16 reactions and 5 genes.

1. Adenosine aminohydrolase (rxn01137_c0), EC 3.5.4.4
   H2O + H+ + Adenosine → NH3 + Inosine  (cytosol)
   KEGG R01560; MetaNetX MNXR95432

2. inosine:phosphate alpha-D-ribosyltransferase (rxn01358_c0), EC 2.4.2.1
   Phosphate + Inosine ⇌ Ribose 1-phosphate + HYXN  (cytosol)
   Genes: LR027880_1_1562
   KEGG R01863; MetaNetX MNXR103347

3. Deoxyinosine:orthophosphate ribosyltransferase (rxn01985_c0), EC 2.4.2.2, 2.4.2.4
   Phosphate + Deoxyinosine ⇌ HYXN + deoxyribose-1-phosphate  (cytosol)
   Genes: LR027880_1_1562 or LR027880_1_1924
   KEGG R02748; MetaNetX MNXR103348

4. Deoxyguanosine:orthophosphate ribosyltransferase (rxn01446_c0), EC 2.4.2.2, 2.4.2.4
   Phosphate + Deoxyguanosine ⇌ Guanine + deoxyribose-1-phosphate  (cytosol)
   Genes: LR027880_1_1562 or LR027880_1_1924
   KEGG R01969; MetaNetX MNXR103346

5. guanosine:phosphate alpha-D-ribosyltransferase (rxn01548_c0), EC 2.4.2.1
   Phosphate + Guanosine ⇌ Ribose 1-phosphate + Guanine  (cytosol)
   Genes: LR027880_1_1562
   KEGG R02147; MetaNetX MNXR103345

6. D-Ribose 1,5-phosphomutase (rxn00778_c0), EC 5.4.2.2
   Ribose 1-phosphate ⇌ ribose-5-phosphate  (cytosol)
   Genes: LR027880_1_1061 or LR027880_1_1668 or LR027880_1_3388
   MetaNetX MNXR106810

7. Adenosine:phosphate alpha-D-ribosyltransferase (rxn01138_c0), EC 2.4.2.1
   Phosphate + Adenosine ⇌ Ribose 1-phosphate + Adenine  (cytosol)
   Genes: LR027880_1_1562
   KEGG R01561; MetaNetX MNXR103343

8. Deoxyadenosine:orthophosphate ribosyltransferase (rxn01859_c0), EC 2.4.2.1
   Phosphate + Deoxyadenosine ⇌ Adenine + deoxyribose-1-phosphate  (cytosol)
   Genes: LR027880_1_1562
   KEGG R02557; MetaNetX MNXR103344

9. deoxyuridine:orthophosphate 2-deoxy-D-ribosyltransferase (rxn01799_c0), EC 2.4.2.2, 2.4.2.4
   Phosphate + Deoxyuridine ⇌ Uracil + deoxyribose-1-phosphate  (cytosol)
   Genes: LR027880_1_1562 or LR027880_1_1924
   KEGG R02484; MetaNetX MNXR97818

10. 2-Deoxy-D-ribose 1-phosphate 1,5-phosphomutase (rxn01986_c0), EC 5.4.2.7
   deoxyribose-1-phosphate ⇌ deoxyribose-5-phosphate  (cytosol)
   Genes: LR027880_1_1668
   KEGG R02749; MetaNetX MNXR103116

11. purine-nucleoside:phosphate ribosyltransferase (rxn01684_c0), EC 2.4.2.1
   Phosphate + Nebularine ⇌ Ribose 1-phosphate + Purine  (cytosol)
   Genes: LR027880_1_1562
   KEGG R08368; MetaNetX MNXR103350

12. D-Ribose 1,5-phosphomutase (rxn15115_c0), EC 5.4.2.2
   Ribose 1-phosphate ⇌ alpha-D-Ribose 5-phosphate  (cytosol)
   Genes: LR027880_1_1061 or LR027880_1_1668 or LR027880_1_3388

13. N-Ribosylnicotinamide:orthophosphate ribosyltransferase (rxn01646_c0), EC 2.4.2.1
   Phosphate + N-Ribosylnicotinamide → H+ + Ribose 1-phosphate + Nicotinamide  (cytosol)
   Genes: LR027880_1_1562
   KEGG R02294; MetaNetX MNXR103048

14. Nicotinate D-ribonucleoside:orthophosphate ribosyltransferase (rxn01647_c0), EC 2.4.2.1
   Phosphate + Nicotinate D-ribonucleoside → H+ + Ribose 1-phosphate + Niacin  (cytosol)
   Genes: LR027880_1_1562
   KEGG R02295; MetaNetX MNXR102011

15. Xanthosine:orthophosphate ribosyltransferase (rxn01649_c0), EC 2.4.2.1
   Phosphate + Xanthosine → Ribose 1-phosphate + XAN  (cytosol)
   Genes: LR027880_1_1562
   KEGG R02297; MetaNetX MNXR103349

16. Deoxyadenosine aminohydrolase (rxn01858_c0), EC 3.5.4.4
   H2O + H+ + Deoxyadenosine → NH3 + Deoxyinosine  (cytosol)
   KEGG R02556; MetaNetX MNXR97076

Genes: LR027880_1_1061, LR027880_1_1668, LR027880_1_3388, LR027880_1_1562, LR027880_1_1924